guanine and guanosine salvage in an organism or community that the file does not name
Subsystem of L_lactis_310 (DriesClose/Validation-PaRMMoSaHN), a genome-scale metabolic model of an organism or community that the file does not name. It holds 18 reactions and 6 genes.

1. Adenosine:phosphate alpha-D-ribosyltransferase, EC 2.4.2.1
   Phosphate + Adenosine <-> Adenine + Ribose 1-phosphate  (cytosol)
   Genes: MAHDIM_05750
   KEGG R01561; MetaNetX MNXR103343

2. AMP:diphosphate phospho-D-ribosyltransferase, EC 2.4.2.7
   PRPP + Adenine -> PPi + H+ + AMP  (cytosol)
   Genes: MAHDIM_00525 or MAHDIM_03675 or MAHDIM_08255
   KEGG R00190; MetaNetX MNXR95482

3. Deoxyadenosine:orthophosphate ribosyltransferase, EC 2.4.2.1
   Phosphate + Deoxyadenosine <-> Adenine + deoxyribose-1-phosphate  (cytosol)
   Genes: MAHDIM_05750
   KEGG R02557; MetaNetX MNXR103344

4. Deoxyguanosine:orthophosphate ribosyltransferase, EC 2.4.2.2, 2.4.2.4
   Phosphate + Deoxyguanosine <-> Guanine + deoxyribose-1-phosphate  (cytosol)
   Genes: MAHDIM_05750 or MAHDIM_07850
   KEGG R01969; MetaNetX MNXR103346

5. GMP:diphosphate 5-phospho-alpha-D-ribosyltransferase, EC 2.4.2.7
   PRPP + Guanine -> PPi + H+ + GMP  (cytosol)
   Genes: MAHDIM_00525 or MAHDIM_03675 or MAHDIM_06525 or MAHDIM_08255
   KEGG R01229; MetaNetX MNXR100409

6. guanosine:phosphate alpha-D-ribosyltransferase, EC 2.4.2.1
   Phosphate + Guanosine <-> Ribose 1-phosphate + Guanine  (cytosol)
   Genes: MAHDIM_05750
   KEGG R02147; MetaNetX MNXR103345

7. inosine:phosphate alpha-D-ribosyltransferase, EC 2.4.2.1
   Phosphate + Inosine <-> Ribose 1-phosphate + HYXN  (cytosol)
   Genes: MAHDIM_05750
   KEGG R01863; MetaNetX MNXR103347

8. IMP:diphosphate phospho-D-ribosyltransferase, EC 2.4.2.8
   PRPP + HYXN -> PPi + H+ + IMP  (cytosol)
   Genes: MAHDIM_00525 or MAHDIM_08255
   KEGG R01132; MetaNetX MNXR100752

9. Deoxyinosine:orthophosphate ribosyltransferase, EC 2.4.2.2, 2.4.2.4
   Phosphate + Deoxyinosine <-> HYXN + deoxyribose-1-phosphate  (cytosol)
   Genes: MAHDIM_05750 or MAHDIM_07850
   KEGG R02748; MetaNetX MNXR103348

10. deoxyuridine:orthophosphate 2-deoxy-D-ribosyltransferase, EC 2.4.2.2, 2.4.2.4
   Phosphate + Deoxyuridine <-> Uracil + deoxyribose-1-phosphate  (cytosol)
   Genes: MAHDIM_05750 or MAHDIM_07850
   KEGG R02484; MetaNetX MNXR97818

11. purine-nucleoside:phosphate ribosyltransferase, EC 2.4.2.1
   Phosphate + Nebularine <-> Ribose 1-phosphate + Purine  (cytosol)
   Genes: MAHDIM_05750
   KEGG R08368; MetaNetX MNXR103350

12. N-Ribosylnicotinamide:orthophosphate ribosyltransferase, EC 2.4.2.1
   Phosphate + N-Ribosylnicotinamide -> H+ + Ribose 1-phosphate + Nicotinamide  (cytosol)
   Genes: MAHDIM_05750
   KEGG R02294; MetaNetX MNXR103048

13. Nicotinate D-ribonucleoside:orthophosphate ribosyltransferase, EC 2.4.2.1
   Phosphate + Nicotinate D-ribonucleoside -> H+ + Ribose 1-phosphate + Niacin  (cytosol)
   Genes: MAHDIM_05750
   KEGG R02295; MetaNetX MNXR102011

14. Xanthosine:orthophosphate ribosyltransferase, EC 2.4.2.1
   Phosphate + Xanthosine -> Ribose 1-phosphate + XAN  (cytosol)
   Genes: MAHDIM_05750
   KEGG R02297; MetaNetX MNXR103349

15. XMP:pyrophosphate phosphoribosyltransferase, EC 2.4.2.22
   PRPP + XAN -> PPi + H+ + XMP  (cytosol)
   Genes: MAHDIM_00525 or MAHDIM_06525 or MAHDIM_08255
   KEGG R02142; MetaNetX MNXR105243

16. 6-thioinosine 5'-monophosphate:diphosphate phospho-D-ribosyltransferase, EC 2.4.2.8
   PRPP + Mercaptopurine <-> PPi + 6-Thioinosine 5'-monophosphate  (cytosol)
   Genes: MAHDIM_00525 or MAHDIM_08255
   KEGG R08237; MetaNetX MNXR95099

17. 6-methylthiopurine 5'-monophosphate ribonucleotide:diphosphate phospho-D-ribosyltransferase, EC 2.4.2.8
   PRPP + 6-Methylmercaptopurine -> PPi + 6-Methylthioinosine-5'-monophosphate  (cytosol)
   Genes: MAHDIM_00525 or MAHDIM_08255
   KEGG R08238; MetaNetX MNXR111796

18. 6-thioguanosine monophosphate:diphosphate phospho-D-ribosyltransferase, EC 2.4.2.8
   PRPP + Thioguanine <-> PPi + 6-Thioguanosine monophosphate  (cytosol)
   Genes: MAHDIM_00525 or MAHDIM_08255
   KEGG R08245; MetaNetX MNXR104799